isopropanol biosynthesis (engineered) in an organism or community that the file does not name
Subsystem of L_lactis_3A (DriesClose/Validation-PaRMMoSaHN), a genome-scale metabolic model of an organism or community that the file does not name. It holds 3 reactions and 2 genes.

1. Acetyl-CoA:acetyl-CoA C-acetyltransferase, EC 2.3.1.16, 2.3.1.9
   2 Acetyl-CoA <=> CoA + Acetoacetyl-CoA  (cytosol)
   Genes: EABAIN_08110 or EABAIN_09725

2. butanoyl-CoA:acetyl-CoA C-butanoyltransferase, EC 2.3.1.9, 2.3.1.16
   Acetyl-CoA + Butyryl-CoA <=> CoA + 3-Oxohexanoyl-CoA  (cytosol)
   Genes: EABAIN_08110 or EABAIN_09725

3. pyruvate ferredoxin oxidoreductase, EC 1.2.7.1
   H+ + CO2 + Acetyl-CoA + 2 Reducedferredoxin <=> Pyruvate + CoA + 2 Oxidizedferredoxin  (cytosol)

Genes: EABAIN_08110, EABAIN_09725